One subsystem of AGORA 1.03 Neisseria flavescens SK114, a genome-scale metabolic model of Neisseria flavescens SK114: 9 reactions and 6 genes.

reaction | equation | compartment | EC | gene rule | PMID
Lysine biosynthesis AAA pathway 2/AcetylCoA to Lysine | N2-Acetyl-L-aminoadipyl-delta-phosphate + NADPH → N2-Acetyl-L-aminoadipate semialdehyde + NADP+ + phosphate | cytosol | - | g.2606.peg.1498 | -
Dihydrodipicolinate reductase (NADPH), reversible | 2,3-Dihydrodipicolinate + H+ + NADPH ⇌ NADP+ + 2,3,4,5-Tetrahydrodipicolinate | cytosol | - | - | -
L,L-diaminopimelate aminotransferase | LL-2,6-Diaminoheptanedioate + 2-Oxoglutarate ⇌ L-glutamate(1-) + H2O + H+ + 2,3,4,5-Tetrahydrodipicolinate | cytosol | - | - | -
succinyldiaminopimelate transaminase | 2-Oxoglutarate + N-Succinyl-LL-2,6-diaminoheptanedioate ⇌ L-glutamate(1-) + N-Succinyl-2-L-amino-6-oxoheptanedioate | cytosol | 2.6.1.17 | g.2606.peg.567 | -
tetrahydrodipicolinate succinylase | H2O + Succinyl-CoA + 2,3,4,5-Tetrahydrodipicolinate → CoA + N-Succinyl-2-L-amino-6-oxoheptanedioate | cytosol | 2.3.1.117 | g.2606.peg.1048 or g.2606.peg.1048 | -
L-2-Amino-6-oxopimelate conversion to 2,3,4,5-Tetrahydrodipicolinate (spontaneous) | L-2-Amino-6-oxopimelate → H2O + H+ + 2,3,4,5-Tetrahydrodipicolinate | cytosol | - | unknown gene | -
succinyl-diaminopimelate desuccinylase | H2O + N-Succinyl-LL-2,6-diaminoheptanedioate → LL-2,6-Diaminoheptanedioate + Succinate | cytosol | 3.5.1.18 | g.2606.peg.1637 | -
diaminopimelate epimerase | LL-2,6-Diaminoheptanedioate ⇌ meso-2,6-Diaminoheptanedioate | cytosol | 5.1.1.7 | g.2606.peg.145 | -
diaminopimelate decarboxylase | meso-2,6-Diaminoheptanedioate + H+ → CO2 + L-lysinium(1+) | cytosol | 4.1.1.20 | g.2606.peg.2060 | -

Genes: g.2606.peg.1498, g.2606.peg.2060, g.2606.peg.145, g.2606.peg.1637, g.2606.peg.567, g.2606.peg.1048

Subsystem: Lysine metabolism